One subsystem of Path2Models BMID000000141920, a genome-scale metabolic model of Salmonella typhimurium (strain 14028s / SGSC 2262): 9 reactions and 10 genes.
The model assigns no subsystems; reactions are grouped by the KEGG pathway of their KEGG reaction, so a group may be only a fragment of its pathway. Arrows are two-way because the pipeline did not curate directions.

1. (S)-3-Hydroxybutanoyl-CoA hydro-lyase, EC 4.2.1.-, 4.2.1.116, 4.2.1.17, 4.2.1.55
   H2O + crotonoyl-CoA(4-) <-> (S)-3-hydroxybutanoyl-CoA(4-)  (intracellular)
   Genes: STM14_2937 or STM14_4789

2. (S)-3-Hydroxybutanoyl-CoA:NADP+ oxidoreductase, EC 1.1.1.157, 1.1.1.35
   H(+) + acetoacetyl-CoA(4-) + NADPH <-> (S)-3-hydroxybutanoyl-CoA(4-) + NADP(+)  (intracellular)
   Genes: STM14_2937 or STM14_4789

3. 3-oxoadipate:NADP+ oxidoreductase, EC 1.3.1.32
   H(+) + maleylacetate + NADPH <-> NADP(+) + 3-oxoadipate  (intracellular)
   Genes: MetaCyc_GH9O_4562_MONOMER

4. Acetyl-CoA:acetyl-CoA C-acetyltransferase, EC 2.3.1.16, 2.3.1.9
   CoA + acetoacetyl-CoA(4-) <-> 2 acetyl-CoA(4-)  (intracellular)
   Genes: STM14_3646

5. Succinyl-CoA:acetyl-CoA C-acyltransferase, EC 2.3.1.-, 2.3.1.16, 2.3.1.174
   CoA + 3-oxoadipyl-CoA(5-) <-> acetyl-CoA(4-) + succinyl-CoA(5-)  (intracellular)
   Genes: STM14_2938

6. acetaldehyde:NAD+ oxidoreductase (CoA-acetylating), EC 1.2.1.10
   H(+) + NADH(2-) + acetyl-CoA(4-) <-> CoA + acetaldehyde + NAD(+)  (intracellular)
   Genes: STM14_2113 or STM14_3021 or MetaCyc_GH9O_1491_MONOMER

7. 2-Hydroxymuconate semialdehyde:NAD+ 6-oxidoreductase, EC 1.2.1.-, 1.2.1.32, 1.2.1.85
   2-Hydroxymuconate semialdehyde + H2O + NAD(+) <-> H(+) + NADH(2-) + (3E)-2-oxohex-3-enedioate  (intracellular)
   Genes: MetaCyc_GH9O_2448_MONOMER

8. 4-Oxalocrotonate carboxy-lyase, EC 4.1.1.77
   H(+) + (3E)-2-oxohex-3-enedioate <-> CO(2) + 2-Hydroxy-2,4-pentadienoate  (intracellular)
   Genes: MetaCyc_GH9O_2444_MONOMER

9. benzoate:CoA ligase (AMP-forming), EC 6.2.1.25
   diphosphate(3-) + AMP + benzoyl-CoA <-> CoA + benzoate + ATP  (intracellular)

Genes: STM14_2937, STM14_4789, STM14_3646, STM14_2938, STM14_2113, STM14_3021, MetaCyc_GH9O_1491_MONOMER, MetaCyc_GH9O_2444_MONOMER, MetaCyc_GH9O_2448_MONOMER, MetaCyc_GH9O_4562_MONOMER

Subsystem: Benzoate degradation